One subsystem of KBase model GCF_000011545.1, a genome-scale metabolic model of Burkholderia pseudomallei K96243: 17 reactions and 22 genes.
The model file names no subsystems; reactions are grouped by the subsystem or pathway that their identifiers have in BiGG, VMH, KEGG or MetaCyc, so a group may be only a fragment of its pathway.

- ATP + D-Ribose ⇌ ADP + H+ + ribose-5-phosphate in the cytosol. ATP:D-ribose 5-phosphotransferase (EC 2.7.1.15), encoded by BPSS0853 and BPSL1830. KEGG R01051.
- ribose-5-phosphate ⇌ D-Ribulose5-phosphate in the cytosol. D-ribose-5-phosphate aldose-ketose-isomerase (EC 5.3.1.6), encoded by BPSL1871 or BPSS0254. KEGG R01056.
- D-Ribulose5-phosphate ⇌ D-Xylulose5-phosphate in the cytosol. D-Ribulose-5-phosphate 3-epimerase (EC 5.1.3.1), encoded by BPSL3048. KEGG R01529.
- Glyceraldehyde3-phosphate + Sedoheptulose7-phosphate ⇌ ribose-5-phosphate + D-Xylulose5-phosphate in the cytosol. Sedoheptulose-7-phosphate:D-glyceraldehyde-3-phosphate glycolaldehyde transferase (EC 2.2.1.1), encoded by BPSL2953 or BPSL2222 or BPSL2223. KEGG R01641.
- ATP + ribose-5-phosphate ⇌ AMP + H+ + PRPP in the cytosol. ATP:D-ribose-5-phosphate diphosphotransferase (EC 2.7.6.1), encoded by BPSL0521. KEGG R01049.
- deoxyribose-5-phosphate ⇌ Acetaldehyde + Glyceraldehyde3-phosphate in the cytosol. 2-deoxy-D-ribose-5-phosphate acetaldehyde-lyase (D-glyceraldehyde-3-phosphate-forming) (EC 4.1.2.4), encoded by BPSS1962. KEGG R01066.
- 2-Keto-3-deoxy-6-phosphogluconate ⇌ Pyruvate + Glyceraldehyde3-phosphate in the cytosol. 2-dehydro-3-deoxy-D-gluconate-6-phosphate D-glyceraldehyde-3-phosphate-lyase (EC 4.1.2.-, 4.1.2.14), encoded by BPSL2931. KEGG R05605.
- Glyceraldehyde3-phosphate + Sedoheptulose7-phosphate ⇌ D-fructose-6-phosphate + D-Erythrose4-phosphate in the cytosol. sedoheptulose-7-phosphate:D-glyceraldehyde-3-phosphate glyceronetransferase (EC 2.2.1.2), encoded by BPSL1095. KEGG R08575.
- ADP + H+ + deoxyribose-5-phosphate ⇌ ATP + Thyminose in the cytosol. Deoxyribokinase (EC 2.7.1.15), encoded by BPSS0853 and BPSL1830. KEGG R02750.
- NADP + beta-D-Glucose 6-phosphate ⇌ NADPH + H+ + 6-phospho-D-glucono-1-5-lactone in the cytosol. beta-D-Glucose-6-phosphate:NADP+ 1-oxoreductase (EC 1.1.1.49), encoded by BPSL2612. KEGG R02736.
- H2O + 6-phospho-D-glucono-1-5-lactone → H+ + 6-Phospho-D-gluconate in the cytosol. 6-Phospho-D-glucono-1,5-lactone lactonohydrolase (EC 3.1.1.31), encoded by BPSL2613. KEGG R02035.
- 6-Phospho-D-gluconate → H2O + 2-Keto-3-deoxy-6-phosphogluconate in the cytosol. 6-Phospho-D-gluconate hydro-lyase(2-dehydro-3-deoxy-6-phospho-D-gluconate-forming) (EC 4.2.1.12), encoded by BPSL2932. KEGG R02036.
- ATP + 2-keto-3-deoxygluconate ⇌ ADP + H+ + 2-Keto-3-deoxy-6-phosphogluconate in the cytosol. ATP:2-dehydro-3-deoxy-D-gluconate 6-phosphotransferase (EC 2.7.1.178, 2.7.1.45), encoded by BPSL1539. KEGG R01541.
- NADP + 6-Phospho-D-gluconate → NADPH + CO2 + D-Ribulose5-phosphate in the cytosol. 6-Phospho-D-gluconate:NADP+ 2-oxidoreductase (decarboxylating) (EC 1.1.1.351, 1.1.1.44), encoded by BPSS1749. KEGG R01528.
- ATP + GLCN ⇌ ADP + H+ + 6-Phospho-D-gluconate in the cytosol. ATP:D-Gluconate 6-phosphotransferase (EC 2.7.1.12), encoded by BPSL2929. KEGG R01737.
- H2O + Gluconolactone → H+ + GLCN in the cytosol. D-Glucono-1,5-lactone lactonohydrolase (EC 3.1.1.17), encoded by BPSS2074 and BPSS0035. KEGG R01519.
- GLCN → H2O + 2-keto-3-deoxygluconate in the cytosol. D-gluconate hydro-lyase (2-dehydro-3-deoxy-D-gluconate-forming) (EC 4.2.1.140, 4.2.1.39), encoded by BPSL0699 and BPSS2072. KEGG R01538.

Subsystem: Pentose phosphate pathway